AGORA2 Streptococcus agalactiae GB00247: Cell wall biosynthesis
Organism: Streptococcus agalactiae GB00247
61 reactions and 35 genes.

- CMP + 2 H+ + Plasmenylethanolamine ⇌ 1-Alkenyl-2-acylglycerol + CDP-ethanolamine(1-) in the cytosol. R07384, encoded by SAG0321_RS116620 or WP_000480019.1. MetaNetX MNXR17268.
- N-Acetyl-beta-D-mannosaminyl-1,4-N-acetyl-D- glucosaminyldiphosphoundecaprenol + 45 CDPglycerol ⇌ 45 CMP + 45 H+ + Prenol-45n teichoic acid in the cytosol. CDP-glycerol polyglycerophosphate glycerophosphotransferase, no gene assigned. MetaNetX MNXR28650.
- 45 D-alanine + 45 ATP + Prenol-45n teichoic acid → 45 AMP + 45 H2O + 45 Diphosphate + Prenol-45n teichoic acid-alanine substituted in the cytosol. D-alanine-polyphosphoribitol ligase, encoded by (dltC or SAG0321_RS114445) and SAG0321_RS114435 and SAG0321_RS114450 and SAG0321_RS114440. MetaNetX MNXR28649.
- Peptidoglycan polymer (n-1 subunits) + Prenol-45n teichoic acid-alanine substituted ⇌ glycerol teichoic acid (n=45), linked, D-ala substituted + Undecaprenyl phosphate in the cytosol. Teichoic acid D-alanine substituted export, no gene assigned. MetaNetX MNXR28654.
- UDP-N-acetyl-alpha-D-glucosamine(2-) + Undecaprenyl phosphate → UMP + Undecaprenyl diphospho N-acetyl-glucosamine in the cytosol. UDP-N-acetylglucosamine:undecaprenylphosphate N-acetylglucosamine -1-phosphate transferase (EC 2.7.8.33), encoded by SAG0321_RS116405. MetaNetX MNXR81467.
- H2O + 30 UDP-N-acetyl-D-galactosamine(2-) + 30 UDPglucose ⇌ minor teichoic acid (acetylgalactosamine glucose phosphate, n=30) + 30 UDP + 30 UMP in the cytosol. Minor teichoic acid synthesis (n=30), no gene assigned. MetaNetX MNXR84311.
- UDP-N-acetylmuramoyl-L-alanyl-gamma-D-glutamyl-L-lysyl-D-alanyl-D-alanine + Undecaprenyl phosphate → Undecaprenyl-diphospho-N-acetylmuramoyl-L-alanyl-gamma-D-glutamyl-L-lysyl-D-alanyl-D-alanine + UMP in the cytosol. phospho-N-acetylmuramoyl-pentapeptide-transferase (gamma-glutamate) (EC 2.7.8.13), encoded by WP_000480019.1 or SAG0321_RS116620. MetaNetX MNXR55822.
- Undecaprenyl-diphospho-N-acetylmuramoyl-L-alanyl-gamma-D-glutamyl-L-lysyl-D-alanyl-D-alanine + UDP-N-acetyl-alpha-D-glucosamine(2-) → H+ + Undecaprenyl-diphospho-N-acetylmuramoyl-(N-acetylglucosamine)-L-alanyl-gamma-D-glutamyl-L-lysyl-D-alanyl-D-alanine + UDP in the cytosol. UDP-N-acetylglucosamine-N-acetylmuramyl-(pentapeptide)pyrophosphoryl-undecaprenol N-acetylglucosamine transferase (EC 2.4.1.227), encoded by QOR44_RS02635 or SAG0321_RS119365. MetaNetX MNXR55984.
- ATP + Ammonium + Undecaprenyl-diphospho-N-acetylmuramoyl-(N-acetylglucosamine)-L-alanyl-gamma-D-glutamyl-L-lysyl-D-alanyl-D-alanine → ADP + H+ + phosphate + Undecaprenyl-diphospho-N-acetylmuramoyl-(N-acetylglucosamine)-L-alanyl-D-isoglutaminyl-L-lysyl-D-alanyl-D-alanine in the cytosol. glutamine synthetase (uaaGgla) (EC 6.3.1.2), encoded by SAG0321_RS114570. MetaNetX MNXR83020.
- Undecaprenyl phosphate + UDP-N-acetylmuramoyl-L-alanyl-D-glutamyl-meso-2,6-diaminopimeloyl-D-alanyl-D-alanine → Undecaprenyl-diphospho-N-acetylmuramoyl-L-alanyl-D-glutamyl-meso-2,6-diaminopimeloyl-D-alanyl-D-alanine + UMP in the cytosol. phospho-N-acetylmuramoyl-pentapeptide-transferase (meso-2,6-diaminopimelate) (EC 2.7.8.13), encoded by WP_000480019.1 or SAG0321_RS116620. MetaNetX MNXR4101.
- UDP-N-acetyl-alpha-D-glucosamine(2-) + Undecaprenyl-diphospho-N-acetylmuramoyl-L-alanyl-D-glutamyl-meso-2,6-diaminopimeloyl-D-alanyl-D-alanine → H+ + Undecaprenyl-diphospho-N-acetylmuramoyl-(N-acetylglucosamine)-L-ala-D-glu-meso-2,6-diaminopimeloyl-D-ala-D-ala + UDP in the cytosol. UDP-N-acetylglucosamine-N-acetylmuramyl-(pentapeptide)pyrophosphoryl-undecaprenol N-acetylglucosamine transferase (EC 2.4.1.227), encoded by QOR44_RS02635 or SAG0321_RS119365. MetaNetX MNXR55985.
- ATP + Ammonium + Undecaprenyl-diphospho-N-acetylmuramoyl-(N-acetylglucosamine)-L-ala-D-glu-meso-2,6-diaminopimeloyl-D-ala-D-ala → ADP + H+ + phosphate + Undecaprenyl-diphospho-N-acetylmuramoyl-(N-acetylglucosamine)-L-alanyl-D-glutaminyl-meso-2,6-diaminopimeloyl-D-alanyl-D-alanine in the cytosol. glutamine synthetase (uaagmda) (EC 6.3.1.2), encoded by SAG0321_RS114570. MetaNetX MNXR83021.
- Peptidoglycan polymer (n-1 subunits) + H+ + Undecaprenyl-diphospho-N-acetylmuramoyl-(N-acetylglucosamine)-L-ala-D-glu-meso-2,6-diaminopimeloyl-D-ala-D-ala → Peptidoglycan polymer (n subunits) + CO2 + Undecaprenyl diphosphate in the cytosol. Peptidoglycan subunit synthesis, encoded by SAG0321_RS117235 or SAG0321_RS116670 or SAG0321_RS111640. MetaNetX MNXR67415.
- H2O + Undecaprenyl diphosphate → H+ + phosphate + Undecaprenyl phosphate in the cytosol. undecaprenyl-diphosphatase (EC 3.6.1.27), encoded by SAG0321_RS116395 or WP_000905327.1. MetaNetX MNXR55989.
- Peptidoglycan polymer (n-1 subunits) + Prenol-45n teichoic acid-glucose substituted ⇌ glycerol teichoic acid (n=45), linked, glucose substituted + Undecaprenyl phosphate in the cytosol. Teichoic acid glucose substituted export, no gene assigned. MetaNetX MNXR28653.
- Peptidoglycan polymer (n-1 subunits) + Prenol-45n teichoic acid ⇌ glycerol teichoic acid (n=45), linked, unsubstituted + Undecaprenyl phosphate in the cytosol. Teichoic acid unsubstituted export, no gene assigned. MetaNetX MNXR28652.
- Prenol-45n teichoic acid + 45 UDPglucose ⇌ 45 H+ + Prenol-45n teichoic acid-glucose substituted + 45 UDP in the cytosol. Polyglycerol-phosphate alpha-glucosyltransferase, no gene assigned. MetaNetX MNXR80491.
- Ethanolamine → Acetaldehyde + Ammonium in the cytosol. Ethanolamine ammonia-lyase (EC 4.3.1.7), encoded by SAG0321_RS118875 or WP_000893937.1. Rhea 15316; KEGG R00749; MetaNetX MNXR97968.
- Acetyl-CoA + D-Glucosamine 1-phosphate → N-Acetyl-D-glucosamine 1-phosphate + CoA + H+ in the cytosol. glucosamine-1-phosphate N-acetyltransferase (EC 2.3.1.157), encoded by 1154912.3.877_5_4.peg. MetaNetX MNXR2417.
- ATP + Ammonium + Undecaprenyl-diphospho-N-acetylmuramoyl-(N-acetylglucosamine)-L-alanyl-D-glutamyl-L-lysyl-D-alanyl-D-alanine → ADP + H+ + phosphate + Undecaprenyl-diphospho-N-acetylmuramoyl-(N-acetylglucosamine)-L-alanyl-D-glutaminyl-L-lysyl-D-alanyl-D-alanine in the cytosol. glutamine synthetase (uaaAgld) (EC 6.3.1.2), encoded by SAG0321_RS114570. MetaNetX MNXR83019.
- Glycerol 3-phosphate + fa6coa,Iso-C16:0 CoA Isohexadecanoyl-CoA ⇌ 1-hexadecanoyl-sn-glycerol 3-phosphate + CoA in the cytosol. Hexadecanoyl(palmitoyl)-glycerol-3-phosphate O-acyltransferase, encoded by WP_001021319.1 or (SAG0321_RS117535 and SAG0321_RS119005). MetaNetX MNXR80496.
- 1,2-Diisoheptadecanoyl-sn-glycerol + UDPglucose ⇌ H+ + Monoglucosyl-1,2 diisoheptadecanoylglycerol + UDP in the cytosol. isoheptadecanoyl-UDP-glucosyltransferase (monoglucosyl), no gene assigned. MetaNetX MNXR80528.
- Monoglucosyl-1,2 diisoheptadecanoylglycerol + UDPglucose ⇌ Diglucosyl-1,2 diisoheptadecanoylglycerol + H+ + UDP in the cytosol. isoheptadecanoyl-UDP-glucosyltransferase (diglucosyl), no gene assigned. MetaNetX MNXR80519.
- 24 CDPglycerol + Diglucosyl-1,2 diisoheptadecanoylglycerol ⇌ 24 CMP + 24 H+ + Isoheptadecanoyllipoteichoic acid (n=24), linked, unsubstituted in the cytosol. isoheptadecanoyl-lipoteichoic acid synthesis (n=24), linked, unsubstituted (EC 2.7.8.12), no gene assigned. MetaNetX MNXR28749.
- Isoheptadecanoyllipoteichoic acid (n=24), linked, unsubstituted + 24 UDPglucose ⇌ 24 H+ + Isoheptadecanoyllipoteichoic acid (n=24), linked, glucose substituted + 24 UDP in the cytosol. Isoheptadecanoyl-lipoteichoic acid synthesis n=24 linked glucose substituted, no gene assigned. MetaNetX MNXR80537.
- 24 D-alanine + 24 ATP + Isoheptadecanoyllipoteichoic acid (n=24), linked, unsubstituted → 24 AMP + 24 H2O + Isoheptadecanoyllipoteichoic acid (n=24), linked, D-alanine substituted + 24 Diphosphate in the cytosol. Isoheptadecanoyl-lipoteichoic acid synthesis n=24 unlinked D-alanine substituted, encoded by SAG0321_RS114450. MetaNetX MNXR28776.
- Isoheptadecanoyllipoteichoic acid (n=24), linked, unsubstituted + 24 UDP-N-acetyl-alpha-D-glucosamine(2-) ⇌ 24 H+ + Isoheptadecanoyllipoteichoic acid (n=24), linked, N-acetyl-D-glucosamine + 24 UDP in the cytosol. isoheptadecanoyl-lipoteichoic acid synthesis (n=24), linked, N-acetylglucosamine substituted (EC 2.7.8.-), encoded by SAG0321_RS116405. MetaNetX MNXR67457.
- D-Glucosamine 1-phosphate ⇌ D-Glucosamine 6-phosphate in the cytosol. phosphoglucosamine mutase (EC 5.4.2.10), encoded by 1154912.3.1463_3.peg. MetaNetX MNXR4183.
- Glycerol 3-phosphate + Stearoyl-CoA (n-C18:0CoA) → 1-octadecanoyl-sn-glycerol 3-phosphate + CoA in the cytosol. Stearoyl-glycerol-3-phosphate O-acyltransferase, encoded by WP_001021319.1 or (SAG0321_RS117535 and SAG0321_RS119005). MetaNetX MNXR92341.
- 1,2-Diacyl-sn-glycerol (dioctadecanoyl, n-C18:0) + UDPglucose → H+ + Monoglucosyl-1,2 distearoylglycerol + UDP in the cytosol. Stearoyl-UDP-glucosyltransferase monoglucosyl, no gene assigned. MetaNetX MNXR94335.
- Monoglucosyl-1,2 distearoylglycerol + UDPglucose → Diglucosyl-1,2 distearoylglycerol + H+ + UDP in the cytosol. Stearoyl-UDP-glucosyltransferase diglucosyl, no gene assigned. MetaNetX MNXR80518.
- 24 CDPglycerol + Diglucosyl-1,2 distearoylglycerol ⇌ 24 CMP + 24 H+ + Stearoyllipoteichoic acid (n=24), linked, unsubstituted in the cytosol. stearoyl-lipoteichoic acid synthesis (n=24), linked, unsubstituted (EC 2.7.8.12), no gene assigned. MetaNetX MNXR28748.
- Stearoyllipoteichoic acid (n=24), linked, unsubstituted + 24 UDPglucose ⇌ 24 H+ + Stearoyllipoteichoic acid (n=24), linked, glucose substituted + 24 UDP in the cytosol. Stearoyl-lipoteichoic acsd synthesis n=24 linked glucose substituted, no gene assigned. MetaNetX MNXR80536.
- 24 D-alanine + 24 ATP + Stearoyllipoteichoic acid (n=24), linked, unsubstituted → 24 AMP + 24 H2O + 24 Diphosphate + Stearoyllipoteichoic acid (n=24), linked, D-alanine substituted in the cytosol. Stearoyl-lipoteichoic acid synthesis n=24 unlinked D-alanine substituted, encoded by SAG0321_RS114450. MetaNetX MNXR28775.
- Stearoyllipoteichoic acid (n=24), linked, unsubstituted + 24 UDP-N-acetyl-alpha-D-glucosamine(2-) ⇌ 24 H+ + Stearoyllipoteichoic acid (n=24), linked, N-acetyl-D-glucosamine + 24 UDP in the cytosol. stearoyl-lipoteichoic acid synthesis (n=24), linked, N-acetylglucosamine substituted (EC 2.7.8.-), encoded by SAG0321_RS116405. MetaNetX MNXR67456.
- Glycerol 3-phosphate + Tetradecanoyl-CoA (n-C14:0CoA) ⇌ 1-tetradecanoyl-sn-glycerol 3-phosphate + CoA in the cytosol. Tetradecanoyl-CoA(myristoyl)-glycerol-3-phosphate O-acyltransferase, encoded by WP_001021319.1 or (SAG0321_RS117535 and SAG0321_RS119005). MetaNetX MNXR28660.
- dTDP-4-dehydro-6-deoxy-alpha-D-glucose(2-) → dTDP-4-dehydro-6-deoxy-L-mannose(2-) in the cytosol. DTDP-4-Dehydrorhamnose 3, 5-Epimerase (EC 5.1.3.13), encoded by SAG0321_RS119830 or WP_000139165.1. MetaNetX MNXR74752.
- 24 CDPglycerol + Diglucosyl-1,2 dianteisoheptadecanoylglycerol ⇌ Anteisoheptadecanoyllipoteichoic acid (n=24), linked, unsubstituted + 24 CMP + 24 H+ in the cytosol. anteisoheptadecanoyl-lipoteichoic acid synthesis (n=24), linked, unsubstituted (EC 2.7.8.12), no gene assigned. MetaNetX MNXR28750.
- Anteisoheptadecanoyllipoteichoic acid (n=24), linked, unsubstituted + 24 UDPglucose ⇌ Anteisoheptadecanoyllipoteichoic acid (n=24), linked, glucose substituted + 24 H+ + 24 UDP in the cytosol. Anteisoheptadecanoyl-lipoteichoic acid synthesis n=24 linked glucose substituted, no gene assigned. MetaNetX MNXR80538.
- Anteisoheptadecanoyllipoteichoic acid (n=24), linked, unsubstituted + 24 D-alanine + 24 ATP → Anteisoheptadecanoyllipoteichoic acid (n=24), linked, D-alanine substituted + 24 AMP + 24 H2O + 24 Diphosphate in the cytosol. Anteisoheptadecanoyl-lipoteichoic acid synthesis n=24 unlinked D-alanine substituted, encoded by SAG0321_RS114450. MetaNetX MNXR28777.
- Anteisoheptadecanoyllipoteichoic acid (n=24), linked, unsubstituted + 24 UDP-N-acetyl-alpha-D-glucosamine(2-) ⇌ Anteisoheptadecanoyllipoteichoic acid (n=24), linked, N-acetyl-D-glucosamine + 24 H+ + 24 UDP in the cytosol. anteisoheptadecanoyl-lipoteichoic acid synthesis (n=24), linked, N-acetylglucosamine substituted (EC 2.7.8.-), encoded by SAG0321_RS116405. MetaNetX MNXR67458.
- 24 D-alanine + 24 ATP + Myristoyllipoteichoic acid (n=24), linked, unsubstituted → 24 AMP + 24 H2O + Myristoyllipoteichoic acid (n=24), linked, D-alanine substituted + 24 Diphosphate in the cytosol. Myristoyl-lipoteichoic acid synthesis n=24 unlinked D-alanine substituted, encoded by SAG0321_RS114450. MetaNetX MNXR94336.
- 24 D-alanine + 24 ATP + Palmitoyllipoteichoic acid (n=24), linked, unsubstituted → 24 AMP + 24 H2O + Palmitoyllipoteichoic acid (n=24), linked, D-alanine substituted + 24 Diphosphate in the cytosol. Palmitoyl-lipoteichoic acid synthesis n=24 unlinked D-alanine substituted, encoded by SAG0321_RS114450. MetaNetX MNXR28773.
- Anteisopentadecanoyllipoteichoic acid (n=24), linked, unsubstituted + 24 D-alanine + 24 ATP → Anteisopentadecanoyllipoteichoic acid (n=24), linked, D-alanine substituted + 24 AMP + 24 H2O + 24 Diphosphate in the cytosol. Anteisopentadecanoyl-lipoteichoic acid synthesis n=24 unlinked D-alanine substituted, encoded by SAG0321_RS114450. MetaNetX MNXR80543.
- 24 D-alanine + 24 ATP + Isotetradecanoyllipoteichoic acid (n=24), linked, unsubstituted → 24 AMP + 24 H2O + Isotetradecanoyllipoteichoic acid (n=24), linked, D-alanine substituted + 24 Diphosphate in the cytosol. Isotetradecanoyl-lipoteichoic acid synthesis n=24 unlinked D-alanine substituted, encoded by SAG0321_RS114450. MetaNetX MNXR28778.
- 24 D-alanine + 24 ATP + Isopentadecanoyllipoteichoic acid (n=24), linked, unsubstituted → 24 AMP + 24 H2O + Isopentadecanoyllipoteichoic acid (n=24), linked, D-alanine substituted + 24 Diphosphate in the cytosol. Isopentadecanoyl-lipoteichoic acid synthesis n=24 unlinked D-alanine substituted, encoded by SAG0321_RS114450. MetaNetX MNXR28779.
- 24 D-alanine + 24 ATP + Isohexadecanoyllipoteichoic acid (n=24), linked, unsubstituted → 24 AMP + 24 H2O + Isohexadecanoyllipoteichoic acid (n=24), linked, D-alanine substituted + 24 Diphosphate in the cytosol. Isohexadecanoyl-lipoteichoic acid synthesis n=24 unlinked D-alanine substituted, encoded by SAG0321_RS114450. MetaNetX MNXR28781.
- Myristoyllipoteichoic acid (n=24), linked, unsubstituted + 24 UDP-N-acetyl-alpha-D-glucosamine(2-) ⇌ 24 H+ + Myristoyllipoteichoic acid (n=24), linked, N-acetyl-D-glucosamine + 24 UDP in the cytosol. myristoyl-lipoteichoic acid synthesis (n=24), linked, N-acetylglucosamine substituted (EC 2.7.8.-), encoded by SAG0321_RS116405. MetaNetX MNXR67455.
- Palmitoyllipoteichoic acid (n=24), linked, unsubstituted + 24 UDP-N-acetyl-alpha-D-glucosamine(2-) ⇌ 24 H+ + Palmitoyllipoteichoic acid (n=24), linked, N-acetyl-D-glucosamine + 24 UDP in the cytosol. palmitoyl-lipoteichoic acid synthesis (n=24), linked, N-acetylglucosamine substituted (EC 2.7.8.-), encoded by SAG0321_RS116405. MetaNetX MNXR67454.
- Anteisopentadecanoyllipoteichoic acid (n=24), linked, unsubstituted + 24 UDP-N-acetyl-alpha-D-glucosamine(2-) ⇌ Anteisopentadecanoyllipoteichoic acid (n=24), linked, N-acetyl-D-glucosamine + 24 H+ + 24 UDP in the cytosol. anteisopentadecanoyl-lipoteichoic acid synthesis (n=24), linked, N-acetylglucosamine substituted (EC 2.7.8.-), encoded by SAG0321_RS116405. MetaNetX MNXR67461.
- Isotetradecanoyllipoteichoic acid (n=24), linked, unsubstituted + 24 UDP-N-acetyl-alpha-D-glucosamine(2-) ⇌ 24 H+ + Isotetradecanoyllipoteichoic acid (n=24), linked, N-acetyl-D-glucosamine + 24 UDP in the cytosol. isotetradecanoyl-lipoteichoic acid synthesis (n=24), linked, N-acetylglucosamine substituted (EC 2.7.8.-), encoded by SAG0321_RS116405. MetaNetX MNXR67459.
- Isopentadecanoyllipoteichoic acid (n=24), linked, unsubstituted + 24 UDP-N-acetyl-alpha-D-glucosamine(2-) ⇌ 24 H+ + Isopentadecanoyllipoteichoic acid (n=24), linked, N-acetyl-D-glucosamine + 24 UDP in the cytosol. isopentadecanoyl-lipoteichoic acid synthesis (n=24), linked, N-acetylglucosamine substituted (EC 2.7.8.-), encoded by SAG0321_RS116405. MetaNetX MNXR67460.
- Isohexadecanoyllipoteichoic acid (n=24), linked, unsubstituted + 24 UDP-N-acetyl-alpha-D-glucosamine(2-) ⇌ 24 H+ + Isohexadecanoyllipoteichoic acid (n=24), linked, N-acetyl-D-glucosamine + 24 UDP in the cytosol. isohexadecanoyl-lipoteichoic acid synthesis (n=24), linked, N-acetylglucosamine substituted (EC 2.7.8.-), encoded by SAG0321_RS116405. MetaNetX MNXR67462.
- H+ + NADPH + UDP-N-acetyl-3-O-(1-carboxyvinyl)-D-glucosamine → NADP+ + UDP-N-acetylmuramate in the cytosol. UDP-N-acetylenolpyruvoylglucosamine reductase (EC 1.1.1.158), encoded by murB or SAG0321_RS113810. MetaNetX MNXR55988.
- L-alanine + ATP + UDP-N-acetylmuramate → ADP + H+ + phosphate + UDP-N-acetylmuramoyl-L-alanine in the cytosol. UDP-N-acetylmuramoyl-L-alanine synthetase (EC 6.3.2.8), encoded by SAG0321_RS115270. MetaNetX MNXR55986.
- ATP + D-Glutamate + UDP-N-acetylmuramoyl-L-alanine → ADP + H+ + phosphate + UDP-N-acetylmuramoyl-L-alanyl-D-glutamate in the cytosol. UDP-N-acetylmuramoyl-L-alanyl-D-glutamate synthetase (EC 6.3.2.9), encoded by SAG0321_RS119360 or WP_000849676.1. MetaNetX MNXR5205.
- ATP + L-lysine + UDP-N-acetylmuramoyl-L-alanyl-D-glutamate ⇌ ADP + H+ + phosphate + UDP-N-acetylmuramoyl-L-alanyl-alpha-D-glutamyl-L-lysine in the cytosol. UDP-N-acetylmuramoyl-L-alanyl-D-glutamate:L-lysine ligase, encoded by SAG0321_RS114190 or WP_000412417.1.
- meso-2,6-Diaminoheptanedioate + ATP + UDP-N-acetylmuramoyl-L-alanyl-D-glutamate → ADP + H+ + phosphate + UDP-N-acetylmuramoyl-L-alanyl-D-gamma-glutamyl-meso-2,6-diaminopimelate in the cytosol. UDP-N-acetylmuramoyl-L-alanyl-D-glutamyl-meso-2,6-diaminopimelate synthetase (EC 6.3.2.13), no gene assigned. MetaNetX MNXR5186.
- D-Alanyl-D-alanine + ATP + UDP-N-acetylmuramoyl-L-alanyl-D-gamma-glutamyl-meso-2,6-diaminopimelate → ADP + H+ + phosphate + UDP-N-acetylmuramoyl-L-alanyl-D-glutamyl-meso-2,6-diaminopimeloyl-D-alanyl-D-alanine in the cytosol. UDP-N-acetylmuramoyl-L-alanyl-D-glutamyl-meso-2,6-diaminopimeloyl-D-alanyl-D-alanine synthetase (EC 6.3.2.15), no gene assigned. MetaNetX MNXR5251.
- Farnesyl diphosphate + 8 Isopentenyl diphosphate → 8 Diphosphate + Undecaprenyl diphosphate in the cytosol. Undecaprenyl diphosphate synthase (EC 2.5.1.31), encoded by SAG0321_RS110940. MetaNetX MNXR55990.
- 2-Octaprenyl-6-methoxy-1,4-benzoquinone + S-Adenosyl-L-methionine → 2-Octaprenyl-3-methyl-6-methoxy-1,4-benzoquinone + S-Adenosyl-L-homocysteine + H+ in the cytosol. URFGTT (EC 2.1.1.-), encoded by 1154912.3.183_13.peg or 1154912.3.185_13.peg. MetaNetX MNXR56039.